Cardiolipin Biosynthesis CL(a-13:0/i-20:0/i-14:0/a-13:0) (SMP0047979, PW048885)

Organism: Homo sapiens
Category: Disease

Description
Cardiolipin (CL) is an important component of the inner mitochondrial membrane where it constitutes about 20% of the total lipid composition. It is essential for the optimal function of numerous enzymes that are involved in mitochondrial energy metabolism. (Wikipedia) Cardiolipin biosynthesis occurs mainly in the mitochondria, but there also exists an alternative synthesis route for CDP-diacylglycerol that takes place in the endoplasmic reticulum. This second route may supplement this pathway. All membrane-localized enzymes are coloured dark green in the image. First, dihydroxyacetone phosphate (or glycerone phosphate) from glycolysis is used by the cytosolic enzyme glycerol-3-phosphate dehydrogenase [NAD(+)] to synthesize sn-glycerol 3-phosphate. Second, the mitochondrial outer membrane enzyme glycerol-3-phosphate acyltransferase esterifies an acyl-group to the sn-1 position of sn-glycerol 3-phosphate to form 1-acyl-sn-glycerol 3-phosphate (lysophosphatidic acid or LPA). Third, the enzyme 1-acyl-sn-glycerol-3-phosphate acyltransferase converts LPA into phosphatidic acid (PA or 1,2-diacyl-sn-glycerol 3-phosphate) by esterifying an acyl-group to the sn-2 position of the glycerol backbone. PA is then transferred to the inner mitochondrial membrane to continue cardiolipin synthesis. Fourth, magnesium-dependent phosphatidate cytidylyltransferase catalyzes the conversion of PA into CDP-diacylglycerol. Fifth, CDP-diacylglycerol--glycerol-3-phosphate 3-phosphatidyltransferase synthesizes phosphatidylglycerophosphate (PGP). Sixth, phosphatidylglycerophosphatase and protein-tyrosine phosphatase dephosphorylates PGP to form phosphatidylglycerol (PG). Last, cardiolipin synthase catalyzes the synthesis of cardiolipin by transferring a phosphatidyl group from a second CDP-diacylglycerol to PG. It requires a divalent metal cation cofactor. Newly synthesized cardiolipins undergo remodeling, a process carried out by the enzyme tafazzin. A mutated tafazzin gene disrupts this post-synthetic remodeling and causes Barth syndrome (BTHS), an X-linked human disease (PMID: 16973164). BTHS patients seem to lack acyl specificity and consequently, many potential cardiolipin species can exist (PMID: 16226238).

Reactions
1. NADH + Dihydroxyacetone phosphate + Hydrogen Ion => NAD + Glycerol 3-phosphate; catalysed by Glycerol-3-phosphate dehydrogenase [NAD(+)], cytoplasmic (GPD1)
2. Anteisotridecanoyl-CoA + Glycerol 3-phosphate => Coenzyme A + LPA(a-13:0/0:0); catalysed by Glycerol-3-phosphate acyltransferase 1, mitochondrial (GPAM)
3. LPA(a-13:0/0:0) + Isoeicosanoyl-CoA => Coenzyme A + PA(a-13:0/i-20:0); catalysed by 1-acyl-sn-glycerol-3-phosphate acyltransferase epsilon (AGPAT5)
4. Cytidine triphosphate + PA(a-13:0/i-20:0) => CDP-DG(a-13:0/i-20:0) + Pyrophosphate; catalysed by Phosphatidate cytidylyltransferase 2 (CDS2); EC 2.7.7.41
5. CDP-DG(a-13:0/i-20:0) + Glycerol 3-phosphate => Cytidine monophosphate + PGP(a-13:0/i-20:0); catalysed by CDP-diacylglycerol--glycerol-3-phosphate 3-phosphatidyltransferase, mitochondrial (PGS1); EC 2.7.8.5
6. Water + PGP(a-13:0/i-20:0) => PG(a-13:0/i-20:0) + Phosphate; catalysed by Phosphatidylglycerophosphatase and protein-tyrosine phosphatase 1 (PTPMT1)
7. PG(a-13:0/i-20:0) + CDP-DG(i-14:0/a-13:0) => Cytidine monophosphate + CL(a-13:0/i-20:0/i-14:0/a-13:0); catalysed by Cardiolipin synthase (CRLS1)

Linked pathways
Glycolysis via Dihydroxyacetone phosphate

Proteins
Phosphatidate cytidylyltransferase 2 (CDS2, O95674); Cardiolipin synthase (CRLS1, Q9UJA2); CDP-diacylglycerol--glycerol-3-phosphate 3-phosphatidyltransferase, mitochondrial (PGS1, Q32NB8); Glycerol-3-phosphate acyltransferase 1, mitochondrial (GPAM, Q9HCL2); Glycerol-3-phosphate dehydrogenase [NAD(+)], cytoplasmic (GPD1, P21695); Phosphatidylglycerophosphatase and protein-tyrosine phosphatase 1 (PTPMT1, Q8WUK0); 1-acyl-sn-glycerol-3-phosphate acyltransferase epsilon (AGPAT5, Q9NUQ2)

Metabolites
Anteisotridecanoyl-CoA; CDP-DG(a-13:0/i-20:0); CDP-DG(i-14:0/a-13:0); CL(a-13:0/i-20:0/i-14:0/a-13:0); Coenzyme A; Cytidine monophosphate; Cytidine triphosphate; Dihydroxyacetone phosphate; Glycerol 3-phosphate; Hydrogen Ion; Isoeicosanoyl-CoA; LPA(a-13:0/0:0); NAD; NADH; PA(a-13:0/i-20:0); PG(a-13:0/i-20:0); PGP(a-13:0/i-20:0); Phosphate; Pyrophosphate; Water

References
PMID 16678169, PMID 21173190, PMID 22409430, PMID 18238778, PMID 16460752, PMID 24549054, PMID 7772607, PMID 14702039, PMID 17974005